One subsystem of SRR9275163.asm1 (Gibbons-Lab/2021_microbiome_course_data), a genome-scale metabolic model of an organism or community that the file does not name: 5 reactions and 3 genes.
The model file names no subsystems; reactions are grouped by the subsystem or pathway that their identifiers have in BiGG, VMH, KEGG or MetaCyc, so a group may be only a fragment of its pathway.

1. GALt2_3
   Beta D-Galactose [extracellular space] + H+ [extracellular space] → Beta D-Galactose [cytosol] + H+ [cytosol]

2. MALt3r
   H+ [extracellular space] + L-Malate [cytosol] → H+ [cytosol] + L-Malate [extracellular space]
   Genes: k141_56_3

3. NAt6
   H+ [extracellular space] + Sodium [extracellular space] → H+ [cytosol] + Sodium [cytosol]
   Genes: k141_1_37

4. D sorbitol transport in via proton symport
   H+ [extracellular space] + D-Sorbitol [extracellular space] → H+ [cytosol] + D-Sorbitol [cytosol]

5. XANt3
   Uracil [extracellular space] + Xanthine [extracellular space] → Uracil [cytosol] + Xanthine [cytosol]
   Genes: k141_23_7

Subsystem: Secondary transporters